AGORA2 Staphylococcus lugdunensis HKU09 01: Pyrimidine synthesis
Organism: Staphylococcus lugdunensis HKU09 01
23 reactions and 14 genes.

1. Carbamoyl-Phosphate Synthase (Glutamine-Hydrolysing) (CBPS), EC 6.3.5.5
   2 ATP + L-glutamine + H2O + Bicarbonate -> 2 ADP + Carbamoyl phosphate + L-glutamate + 2 H+ + phosphate  (cytosol)
   Genes: 698737.3.1643_1.peg or 698737.3.1644_4.peg

2. aspartate carbamoyltransferase (ASPCT), EC 2.1.3.2
   L-aspartate + Carbamoyl phosphate -> N-Carbamoyl-L-aspartate + H+ + phosphate  (cytosol)
   Genes: 698737.3.1646_5.peg

3. Dihydroorotase (DHORTS), EC 3.5.2.3
   (S)-dihydroorotate + H2O <-> N-Carbamoyl-L-aspartate + H+  (cytosol)
   Genes: 698737.3.1645_6.peg

4. CTP Synthase (Glutamine) (CTPS2), EC 6.3.4.2
   ATP + L-glutamine + H2O + UTP -> ADP + CTP + L-glutamate + 2 H+ + phosphate  (cytosol)
   Genes: 698737.3.879_19.peg

5. dihydoorotic acid dehydrogenase (quinone8) (DHORD2), EC 1.3.5.2
   (S)-dihydroorotate + Ubiquinone-8 -> Orotate + Ubiquinol-8  (cytosol)
   Genes: 698737.3.397_7.peg

6. Orotidine-5-phosphate pyrophosphate phosphoribosyltransferase (OROTPT), EC 2.4.2.10
   Orotate + 5-Phospho-alpha-D-ribose 1-diphosphate -> Orotidine 5-phosphate + Diphosphate  (cytosol)
   Genes: 698737.3.1641_13.peg

7. Orotidine-5-Phosphate Decarboxylase (OMPDC), EC 4.1.1.23
   H+ + Orotidine 5-phosphate -> CO2 + UMP  (cytosol)
   Genes: 698737.3.1642_14.peg

8. dihydroorotic acid (menaquinone-8) (DHORD5), EC 1.3.5.2
   (S)-dihydroorotate + Menaquinone 8 -> Menaquinol 8 + Orotate  (cytosol)
   Genes: 698737.3.397_7.peg

9. Uridine Kinase (ATP:Uridine) (URIK1), EC 2.7.1.213, 2.7.1.48
   ATP + Uridine -> ADP + H+ + UMP  (cytosol)
   Genes: g.3016.peg.684

10. cytidine kinase (dCTP:Cytidine) (URIK10), EC 2.7.1.48
   Cytidine + dCTP -> CMP + dCDP + H+  (cytosol)
   Genes: g.3016.peg.684

11. cytidine kinase (dUTP:Cytidine) (URIK11), EC 2.7.1.48
   Cytidine + dUTP -> CMP + dUDP + H+  (cytosol)
   Genes: g.3016.peg.684

12. cytidine kinase (dATP:Cytidine) (URIK12), EC 2.7.1.48
   Cytidine + dATP -> CMP + dADP + H+  (cytosol)
   Genes: g.3016.peg.684

13. cytidine kinase (dGTP:Cytidine) (URIK13), EC 2.7.1.48
   Cytidine + dGTP -> CMP + dGDP + H+  (cytosol)
   Genes: g.3016.peg.684

14. cytidine kinase (dTTP:Cytidine) (URIK14), EC 2.7.1.48
   Cytidine + dTTP -> CMP + dTDP + H+  (cytosol)
   Genes: g.3016.peg.684

15. uridine kinase (GTP:Uridine) (URIK2), EC 2.7.1.48
   GTP + Uridine -> GDP + H+ + UMP  (cytosol)
   Genes: g.3016.peg.684

16. uridine kinase (ITP:Uridine) (URIK3), EC 2.7.1.48
   ITP(3-) + Uridine -> H+ + IDP(3-) + UMP  (cytosol)
   Genes: g.3016.peg.684

17. uridine kinase (UTP:Uridine) (URIK4), EC 2.7.1.48
   Uridine + UTP -> H+ + UDP + UMP  (cytosol)
   Genes: g.3016.peg.684

18. uridine kinase (dCTP:Uridine) (URIK5), EC 2.7.1.48
   dCTP + Uridine -> dCDP + H+ + UMP  (cytosol)
   Genes: g.3016.peg.684

19. uridine kinase (dUTP:Uridine) (URIK6), EC 2.7.1.48
   dUTP + Uridine -> dUDP + H+ + UMP  (cytosol)
   Genes: g.3016.peg.684

20. uridine kinase (dATP:Uridine) (URIK7), EC 2.7.1.48
   dATP + Uridine -> dADP + H+ + UMP  (cytosol)
   Genes: g.3016.peg.684

21. uridine kinase (dGTP:Uridine) (URIK8), EC 2.7.1.48
   dGTP + Uridine -> dGDP + H+ + UMP  (cytosol)
   Genes: g.3016.peg.684

22. uridine kinase (dTTP:Uridine) (URIK9), EC 2.7.1.48
   dTTP + Uridine -> dTDP + H+ + UMP  (cytosol)
   Genes: g.3016.peg.684

23. yUMP synthetase (YUMPS), EC 4.2.1.70
   alpha-D-Ribose 5-phosphate + uracil <-> H2O + Pseudouridine 5-phosphate  (cytosol)
   Genes: (g.3016.peg.519 and g.3016.peg.2358) or (g.3016.peg.132 and unknown gene and g.3016.peg.552 and unknown genes and g.3016.peg.669)

Genes: 698737.3.1646_5.peg, 698737.3.1643_1.peg, 698737.3.1644_4.peg, 698737.3.879_19.peg, 698737.3.397_7.peg, 698737.3.1645_6.peg, 698737.3.1642_14.peg, 698737.3.1641_13.peg, g.3016.peg.684, g.3016.peg.519, g.3016.peg.2358, g.3016.peg.132, g.3016.peg.552, g.3016.peg.669